Propanoate metabolism - Streptococcus pneumoniae OXC141 (serotype 3)
KEGG pathway snx00640
Organism: Streptococcus pneumoniae OXC141 (serotype 3) (Prokaryotes > Bacteria > Bacilli > Streptococcus)
The steps and any description are KEGG's general ones. This genome's genes are matched to them by orthology.
Class: Metabolism > Carbohydrate metabolism

Reactions:
* Propanoyl phosphate <=> Propanoyl-CoA. Propanoyl-CoA + Orthophosphate <=> Propanoyl phosphate + CoA (R00921, EC 2.3.1.8). Catalysed by phosphate acetyltransferase: pta (SPNOXC10090).
* 2-Oxobutanoate <=> Propanoyl-CoA. 2-Oxobutanoate + CoA <=> Propanoyl-CoA + Formate (R06987, EC 2.3.1.54). Catalysed by formate C-acetyltransferase: pfl (SPNOXC04430).
* Enzyme N6-(dihydrolipoyl)lysine => Enzyme N6-(lipoyl)lysine. Enzyme N6-(dihydrolipoyl)lysine + NAD+ <=> Enzyme N6-(lipoyl)lysine + NADH + H+ (R07618, EC 1.8.1.4). Catalysed by dihydrolipoyl dehydrogenase: acoL (SPNOXC10450).
* Propanoate <=> Propanoyl phosphate. ATP + Propanoate <=> ADP + Propanoyl phosphate (R01353, EC 2.7.2.1). Catalysed by acetate kinase: ackA (SPNOXC18000).
* Acetyl-CoA => Malonyl-CoA. ATP + Acetyl-CoA + HCO3- <=> ADP + Orthophosphate + Malonyl-CoA (R00742, EC 6.4.1.2). Catalysed by acetyl-CoA carboxylase, biotin carboxylase subunit: accC (SPNOXC04120); acetyl-CoA carboxylase carboxyl transferase subunit alpha: accA (SPNOXC04140); acetyl-CoA carboxylase carboxyl transferase subunit beta: accD (SPNOXC04130); acetyl-CoA carboxylase biotin carboxyl carrier protein: fabE (SPNOXC04100).
* 2-Hydroxybutanoic acid <=> 2-Oxobutanoate. 2-Hydroxybutanoic acid + NAD+ <=> 2-Oxobutanoate + NADH + H+ (R01000, EC 1.1.1.27). Catalysed by L-lactate dehydrogenase: ldh (SPNOXC10910).
* Hydroxyacetone => Propane-1,2-diol. Propane-1,2-diol + NAD+ <=> Hydroxyacetone + NADH + H+ (R10717, EC 1.1.1.6). Catalysed by glycerol dehydrogenase: gldA (SPNOXC02760).
* (S)-Lactaldehyde <=> Methylglyoxal. (S)-Lactaldehyde + NAD+ <=> Methylglyoxal + NADH + H+ (R10715, EC 1.1.1.6). Catalysed by glycerol dehydrogenase: gldA.

Compounds on the reference map, across all species:
Acetyl-CoA; Succinate; Thiamin diphosphate; Malonyl-CoA; Succinyl-CoA; beta-Alanine; Propanoyl-CoA; 2-Oxobutanoate; Glycerone phosphate; Propanoate; (S)-Lactate; 3-Oxopropanoate; (S)-Lactaldehyde; Propanal; Acrylic acid; Methylglyoxal; Propane-1,2-diol; (S)-Methylmalonyl-CoA; Propynoate; Lactoyl-CoA; Propenoyl-CoA; 3-Hydroxypropanoate; (R)-Methylmalonyl-CoA; Methylmalonate; 2-Methylcitrate; beta-Alanyl-CoA; Propanoyl phosphate; (Z)-But-2-ene-1,2,3-tricarboxylate; (2S,3R)-3-Hydroxybutane-1,2,3-tricarboxylate; Hydroxyacetone; 3-Hydroxypropionyl-CoA; Propane-1-ol; Propionyladenylate; 2-Hydroxybutanoic acid; 3-Oxopropionyl-CoA; (S)-Methylmalonate semialdehyde; Enzyme N6-(lipoyl)lysine; Enzyme N6-(dihydrolipoyl)lysine; 2-(alpha-Hydroxypropyl)thiamine diphosphate; Enzyme N6-(S-propyldihydrolipoyl)lysine; 2-Methyl-trans-aconitate

Related pathways:
* Glycolysis / Gluconeogenesis; Citrate cycle (TCA cycle); Glycine, serine and threonine metabolism; Cysteine and methionine metabolism; Valine, leucine and isoleucine degradation; Pyruvate metabolism; C5-Branched dibasic acid metabolism; Pantothenate and CoA biosynthesis
